Polyprenyl Metabolism in an organism or community that the file does not name
Subsystem of SRR9220228.asm1 (Gibbons-Lab/2021_microbiome_course_data), a genome-scale metabolic model of an organism or community that the file does not name. It holds 6 reactions and 4 genes.
The model file names no subsystems; reactions are grouped by the subsystem or pathway that their identifiers have in BiGG, VMH, KEGG or MetaCyc, so a group may be only a fragment of its pathway.

- 2-C-methyl-D-erythritol 2,4-cyclodiphosphate + 2 Reduced ferredoxin => 2 Oxidized ferredoxin + H2O + Hmbpp c in the cytosol. HMEDS, encoded by k141_229_73.
- 2 H+ + Hmbpp c + NADH => H2O + Isopentenyl diphosphate + NAD+ in the cytosol. HMEDR, encoded by k141_412_160.
- Farnesyl diphosphate + 7 Isopentenyl diphosphate => All trans Decaprenyl diphosphate + 7 Diphosphate in the cytosol. Decaprenyl synthase (EC 2.5.1.91), encoded by k141_412_21 or k141_505_65.
- All trans Decaprenyl diphosphate + Isopentenyl diphosphate + H+ => Diphosphate + Undecaprenyl diphosphate in the cytosol. Undecaprenyl-diphosphate synthase, encoded by k141_412_21.
- Geranylgeranyl diphosphate + 7 Isopentenyl diphosphate + H+ => 7 Diphosphate + Undecaprenyl diphosphate in the cytosol. IPDPUDCT, encoded by k141_412_21.
- 2-C-methyl-D-erythritol 2,4-cyclodiphosphate + H+ => 1-hydroxy-2-methyl-2-(E)-butenyl 4-diphosphate + H2O in the cytosol. 2C-methyl-D-erythritol 2,4 cyclodiphosphate dehydratase, encoded by k141_229_73.

Genes: k141_412_21, k141_505_65, k141_412_160, k141_229_73